# Basal transcription factors - Metallosphaera sedula MJ1HA
KEGG pathway memj03022
Organism: Metallosphaera sedula MJ1HA (Prokaryotes > Archaea > Thermoproteota > Metallosphaera)
The steps and any description are KEGG's general ones. This genome's genes are matched to them by orthology.
Class: Genetic Information Processing > Transcription

Genes:
  MJ1HA_1978: transcription initiation factor IIB [K03124]
  MJ1HA_2530: transcription initiation factor IIB [K03124]
  MJ1HA_1973: TATA-box-binding protein [K03120]
  MJ1HA_2604: archaeal transcription factor E [K03136]
  MJ1HA_0192: ATP-dependent DNA helicase [K10844; EC 5.6.2.3]
  MJ1HA_0210: DEAD/DEAH box helicase [K10844; EC 5.6.2.3]
  MJ1HA_2129: ATP-dependent DNA helicase [K10844; EC 5.6.2.3]
  MJ1HA_2453: ATP-dependent DNA helicase [K10844; EC 5.6.2.3]
